Organism: Escherichia coli
Category: Metabolite Pathway / Metabolic

Description
Phospholipids are membrane components in E. coli. The major phospholipids of E. coli are phosphatidylethanolamine, phosphatidylglycerol, and cardiolipin. All phospholipids contain sn-glycerol-3-phosphate esterified with fatty acids at the sn-1 and sn-2 positions. The reaction starts from a glycerone phosphate (dihydroxyacetone phosphate) produced in glycolysis. The glycerone phosphate is transformed into an sn-glycerol 3-phosphate (glycerol 3 phosphate) by NADPH-driven glycerol-3-phosphate dehydrogenase. sn-Glycerol 3-phosphate is transformed to a 1-acyl-sn-glycerol 3-phosphate (lysophosphatidic acid). This can be achieved by an sn-glycerol-3-phosphate acyltransferase that interacts either with a long-chain acyl-CoA or with an acyl-[acp]. The 1-acyl-sn-glycerol 3-phosphate is transformed into a 1,2-diacyl-sn-glycerol 3-phosphate (phosphatidic acid) through a 1-acylglycerol-3-phosphate O-acyltransferase. This compound is then converted into a CPD-diacylglycerol through a CTP phosphatidate cytididyltransferase. CPD-diacylglycerol can be transformed either into an L-1-phosphatidylserine or an L-1-phosphatidylglycerol-phosphate through a phosphatidylserine synthase or a phosphatidylglycerophosphate synthase, respectively. The L-1-phosphatidylserine transforms into L-1-phosphatidylethanolamine through a phosphatidylserine decarboxylase. On the other hand, L-1-phosphatidylglycerol-phosphate gets transformed into an L-1-phosphatidyl-glycerol through a phosphatidylglycerophosphatase. These 2 products combine to produce a cardiolipin and an ethanolamine. The L-1 phosphatidyl-glycerol can also interact with cardiolipin synthase resulting in a glycerol and a cardiolipin.

Steps
1. Dihydroxyacetone phosphate + Hydrogen Ion + NADPH => NADP + Glycerol 3-phosphate; catalyst: glycerol-3-phosphate dehydrogenase (aerobic) (gpsA); EC 1.1.1.94
2. Acyl carrier protein (acpP) + Glycerol 3-phosphate => Acyl carrier protein (acpP) + LPA(18:1(9Z)/0:0); catalyst: Glycerol-3-phosphate acyltransferase (plsB)
3. LPA(18:1(9Z)/0:0) + Stearoyl-CoA => Coenzyme A + DG(19:1(9Z)/18:1(9Z)/0:0); catalyst: 1-acyl-sn-glycerol-3-phosphate acyltransferase (plsC)
4. Acyl carrier protein (acpP) + LPA(18:1(9Z)/0:0) => Acyl carrier protein (acpP) + DG(19:1(9Z)/18:1(9Z)/0:0); catalyst: 1-acyl-sn-glycerol-3-phosphate acyltransferase (plsC)
5. Octadecenoyl-CoA (N-C18:1CoA) + Glycerol 3-phosphate => Coenzyme A + LPA(18:1(9Z)/0:0); catalyst: Glycerol-3-phosphate acyltransferase (plsB)
6. Cytidine triphosphate + Hydrogen Ion + DG(18:1(11Z)/17:0/0:0) => CDP-DG(18:1(11Z)/17:0) + Pyrophosphate; catalyst: Phosphatidate cytidylyltransferase (cdsA)
7. L-Serine + CDP-DG(18:1(11Z)/17:0) => Cytidine triphosphate + PS(18:1(11Z)/17:0) + Hydrogen Ion; catalyst: CDP-diacylglycerol--serine O-phosphatidyltransferase (pssA)
8. PS(18:1(11Z)/17:0) + Hydrogen Ion => PE(18:1(11Z)/17:0) + Carbon dioxide; catalyst: Phosphatidylserine decarboxylase proenzyme (psd)
9. PE(18:1(11Z)/17:0) + PG(14:0/14:0) => Ethanolamine + CL(18:1(11Z)/17:0/14:0/14:0); catalyst: cardiolipin synthase c (clsC)

Linked pathways
glycolysis and pyruvate dehydrogenase (SMP00807)

Proteins
1-acyl-sn-glycerol-3-phosphate acyltransferase (plsC, P26647); Glycerol-3-phosphate dehydrogenase [NAD(P)+] (gpsA, P0A6S7); CDP-diacylglycerol--serine O-phosphatidyltransferase (pssA, P23830); Acyl carrier protein (acpP, P0A6A8); Glycerol-3-phosphate acyltransferase (plsB, P0A7A7); cardiolipin synthase c (clsC, P75919); Phosphatidate cytidylyltransferase (cdsA, P0ABG1); Phosphatidylserine decarboxylase proenzyme (psd, P0A8K1)

Metabolites
CDP-DG(18:1(11Z)/17:0); CL(18:1(11Z)/17:0/14:0/14:0); Carbon dioxide; Coenzyme A; Cytidine triphosphate; DG(18:1(11Z)/17:0/0:0); DG(19:1(9Z)/18:1(9Z)/0:0); Dihydroxyacetone phosphate; Ethanolamine; Glycerol 3-phosphate; Hydrogen Ion; L-Serine; LPA(18:1(9Z)/0:0); NADP; NADPH; Octadecenoyl-CoA (N-C18:1CoA); PE(18:1(11Z)/17:0); PG(14:0/14:0); PS(18:1(11Z)/17:0); Pyrophosphate; Stearoyl-CoA

References
PMID 26443744, PMID 8041620, PMID 9278503, PMID 16738553, PMID 10074094, PMID 6251087, PMID 6997313, PMID 1557036, PMID 2995358, PMID 2002065, PMID 9205837, PMID 3042771, PMID 7610040, PMID 3003065, PMID 8195097, PMID 9097040, PMID 2846511, PMID 8940025

Pathway: Phospholipid Biosynthesis CL(18:1(11Z)/17:0/14:0/14:0) (SMP0001992, PW001978)